N-acetyl-D-galactosamine degradation in an organism or community that the file does not name
Subsystem of B_producta (DriesClose/Validation-PaRMMoSaHN), a genome-scale metabolic model of an organism or community that the file does not name. It holds 4 reactions and 8 genes.

reaction | equation | compartment | EC | gene rule | PMID
rxn01484_c0: N-Acetyl-D-glucosamine-6-phosphate amidohydrolase | H2O + N-Acetyl-D-glucosamine 6-phosphate → Acetate + D-Glucosamine phosphate | cytosol | 3.5.1.25, 3.5.1.80 | OCPOBL_19795 | -
rxn03504_c0: N-Acetyl-D-galactosamine 6-phosphate amidohydrolase | H2O + N-Acetyl-D-galactosamine 6-phosphate ⇌ Acetate + D-Galactosamine 6-phosphate | cytosol | 3.5.1.25, 3.5.1.80 | OCPOBL_19795 | -
rxn02314_c0: ATP:D-tagatose-6-phosphate 1-phosphotransferase | ATP + D-Tagatose 6-phosphate → H+ + ADP + D-Tagatose 1,6-biphosphate | cytosol | 2.7.1.11 | OCPOBL_17685 or OCPOBL_20370 or OCPOBL_22900 | -
rxn00787_c0: D-tagatose 1,6-bisphosphate D-glyceraldehyde-3-phosphate-lyase (glycerone-phosphate-forming) | D-Tagatose 1,6-biphosphate ⇌ Glycerone-phosphate + Glyceraldehyde3-phosphate | cytosol | 4.1.2.40 | OCPOBL_11125 or OCPOBL_14685 or OCPOBL_21585 or OCPOBL_25845 | -

Genes: OCPOBL_11125, OCPOBL_14685, OCPOBL_21585, OCPOBL_25845, OCPOBL_19795, OCPOBL_17685, OCPOBL_20370, OCPOBL_22900